One subsystem of AGORA2 Cutibacterium acnes HL053PA2, a genome-scale metabolic model of Cutibacterium acnes HL053PA2, version 2.01: 3 reactions and 2 genes.

1. alpha,beta-Dihydroxyethyl-TPP:formaldehyde glycolaldehydetransferase
   alpha,beta-Dihydroxyethyl-ThDP + formaldehyde ⇌ glycerone + H+ + Thiamine diphosphate  (cytosol)
   Genes: WP_002543011.1

2. D-Xylulose-5-phosphate:formaldehyde glycolaldehydetransferase
   formaldehyde + D-xylulose 5-phosphate(2-) ⇌ glycerone + Glyceraldehyde 3-phosphate  (cytosol)
   Genes: WP_002543011.1

3. 5,10-Methylenetetrahydromethanopterin: NADP+ Oxidoreductase
   5,10-Methylenetetrahydromethanopterin + NADP+ ⇌ 5,10-Methenyl-5,6,7,8-tetrahydromethanopterin + NADPH  (cytosol)
   Genes: WP_002518098.1

Genes: WP_002543011.1, WP_002518098.1

Subsystem: Methane metabolism